agita_genomic (mishakula-group/Dechloromonas_agitata_GSM): ethylene biosynthesis II (microbes)
Organism: an organism or community that the file does not name
7 reactions and 1 gene.

1. R03314
   L-Glutamate5-semialdehyde-c0 => H2O-c0 + H+-c0 + 3,4-Dihydro-2H-Pyrrole-2-carboxylate-c0  (cytosol)

2. (S)-1-pyrroline-5-carboxylate:NAD+ oxidoreductase, EC 1.2.1.88, 1.5.1.12
   2 H2O-c0 + NAD-c0 + 3,4-Dihydro-2H-Pyrrole-2-carboxylate-c0 => H+-c0 + NADH-c0 + L-Glutamate-c0  (cytosol)
   Genes: NZ_KI912532_1_2922959_2919417 Closed in the default model.

3. L-1-Pyrroline-3-hydroxy-5-carboxylate:NAD+ oxidoreductase, EC 1.2.1.88, 1.5.1.12
   2 H2O-c0 + NAD-c0 + 3-Hydroxy-L-1-pyrroline-5-carboxylate-c0 <=> H+-c0 + NADH-c0 + 4-Hydroxy-L-glutamate-c0  (cytosol)
   Genes: NZ_KI912532_1_2922959_2919417

4. L-erythro-4-Hydroxyglutamate:NAD+ oxidoreductase, EC 1.5.5.2
   2 H+-c0 + NADH-c0 + 4-Hydroxy-L-glutamate-c0 <=> H2O-c0 + NAD-c0 + L-4-Hydroxyglutamatesemialdehyde-c0  (cytosol)
   Genes: NZ_KI912532_1_2922959_2919417

5. L-Glutamate 5-semialdehyde:NAD+ oxidoreductase, EC 1.2.1.88, 1.5.1.12
   H2O-c0 + NAD-c0 + L-Glutamate5-semialdehyde-c0 => 2 H+-c0 + NADH-c0 + L-Glutamate-c0  (cytosol)
   Genes: NZ_KI912532_1_2922959_2919417

6. (S)-1-pyrroline-5-carboxylate:NADP+ oxidoreductase, EC 1.2.1.88, 1.5.1.12
   2 H2O-c0 + NADP-c0 + 3,4-Dihydro-2H-Pyrrole-2-carboxylate-c0 => H+-c0 + L-Glutamate-c0 + NADPH-c0  (cytosol)
   Genes: NZ_KI912532_1_2922959_2919417

7. L-1-Pyrroline-3-hydroxy-5-carboxylate:NADP+ oxidoreductase, EC 1.2.1.88, 1.5.1.12
   2 H2O-c0 + NADP-c0 + 3-Hydroxy-L-1-pyrroline-5-carboxylate-c0 => H+-c0 + NADPH-c0 + 4-Hydroxy-L-glutamate-c0  (cytosol)
   Genes: NZ_KI912532_1_2922959_2919417 Closed in the default model.